Glycine, serine and threonine metabolism - Buchnera aphidicola LL01 (Acyrthosiphon pisum)
KEGG pathway bua00260
Organism: Buchnera aphidicola LL01 (Acyrthosiphon pisum) (Prokaryotes > Bacteria > Enterobacteria > Buchnera)
The steps and any description are KEGG's general ones. This genome's genes are matched to them by orthology.
Class: Metabolism > Amino acid metabolism

[Threonine biosynthesis, aspartate => homoserine => threonine (module M00018, complete in this genome)]
Step 1: L-Aspartate => 4-Phospho-L-aspartate. ATP + L-Aspartate <=> ADP + 4-Phospho-L-aspartate (R00480, EC 2.7.2.4). Catalysed by bifunctional aspartokinase / homoserine dehydrogenase 1: thrA (CWO_00990).
Step 2: 4-Phospho-L-aspartate => L-Aspartate 4-semialdehyde. L-Aspartate 4-semialdehyde + Orthophosphate + NADP+ <=> 4-Phospho-L-aspartate + NADPH + H+ (R02291, EC 1.2.1.11). Catalysed by aspartate-semialdehyde dehydrogenase: CWO_02365.
Step 3: L-Aspartate 4-semialdehyde <=> L-Homoserine. L-Homoserine + NAD+ <=> L-Aspartate 4-semialdehyde + NADH + H+ (R01773, EC 1.1.1.3). Catalysed by bifunctional aspartokinase / homoserine dehydrogenase 1: thrA. Alternatively: L-Homoserine + NADP+ <=> L-Aspartate 4-semialdehyde + NADPH + H+ (R01775, EC 1.1.1.3). Catalysed by bifunctional aspartokinase / homoserine dehydrogenase 1: thrA.
Step 4: L-Homoserine => O-Phospho-L-homoserine. ATP + L-Homoserine <=> ADP + O-Phospho-L-homoserine (R01771, EC 2.7.1.39). Catalysed by homoserine kinase: CWO_00985.
Step 5: O-Phospho-L-homoserine => L-Threonine. O-Phospho-L-homoserine + H2O <=> L-Threonine + Orthophosphate (R01466, EC 4.2.3.1). Catalysed by threonine synthase: CWO_00980.

[Further reactions]
Glycine <=> L-Serine. 5,10-Methylenetetrahydrofolate + Glycine + H2O <=> Tetrahydrofolate + L-Serine (R00945, EC 2.1.2.1). Catalysed by glycine hydroxymethyltransferase: glyA (CWO_01510).
3-Phosphonooxypyruvate <=> O-Phospho-L-serine. O-Phospho-L-serine + 2-Oxoglutarate <=> 3-Phosphonooxypyruvate + L-Glutamate (R04173, EC 2.6.1.52). Catalysed by phosphoserine aminotransferase: CWO_01630.
Dihydrolipoylprotein => Lipoylprotein. Dihydrolipoylprotein + NAD+ <=> Lipoylprotein + NADH + H+ (R03815, EC 1.8.1.4). Catalysed by dihydrolipoyl dehydrogenase: CWO_01055.
L-Serine => L-Tryptophan. L-Serine + Indoleglycerol phosphate <=> L-Tryptophan + D-Glyceraldehyde 3-phosphate + H2O (R02722, EC 4.2.1.20). Catalysed by tryptophan synthase beta chain: CWO_01455.
2-Phospho-D-glycerate <=> 3-Phospho-D-glycerate (R01518, EC 5.4.2.11). Catalysed by 2,3-bisphosphoglycerate-dependent phosphoglycerate mutase: gpmA (CWO_01585).

[Modules complete in this genome]
Threonine biosynthesis, aspartate => homoserine => threonine (M00018)
